Tyrosine metabolism in Bacillus subtilis subsp natto BEST195
Subsystem of AGORA2 Bacillus subtilis subsp natto BEST195, a genome-scale metabolic model of Bacillus subtilis subsp natto BEST195, version 2.01. It holds 3 reactions and 12 genes.

reaction | equation | compartment | EC | gene rule | PMID
PPND: prephenate dehydrogenase | NAD+ + Prephenate → 3-(4-hydroxyphenyl)pyruvate + CO2 + NADH | cytosol | 1.3.1.12 | 645657.3.3177_15.peg | -
TYRTA: Tyrosine Transaminase | 2-Oxoglutarate + L-tyrosine ⇌ 3-(4-hydroxyphenyl)pyruvate + L-glutamate | cytosol | 2.6.1.1, 2.6.1.5, 2.6.1.57, 2.6.1.9 | 645657.3.1256_21.peg or 645657.3.1437_21.peg or 645657.3.1457_21.peg or 645657.3.1916_16_21.peg or 645657.3.1916_16_21.peg or 645657.3.1917_16_21.peg or 645657.3.1917_16_21.peg or 645657.3.2064_21.peg or 645657.3.3152_21.peg or 645657.3.3178_17_20.peg or 645657.3.3178_17_20.peg or 645657.3.4068_21.peg or 645657.3.650_21.peg | -
PPND2: PrephenateNADP+ oxidoreductase(decarboxylating) | NADP+ + Prephenate → 3-(4-hydroxyphenyl)pyruvate + CO2 + NADPH | cytosol | 1.3.1.13 | BSNT_RS11565 | -